Pyrimidine metabolism in Leptospira borgpetersenii serovar Hardjo-bovis str. L550
Subsystem of KBase model GCF_000013945.1, a genome-scale metabolic model of Leptospira borgpetersenii serovar Hardjo-bovis str. L550. It holds 25 reactions and 19 genes.
The model file names no subsystems; reactions are grouped by the subsystem or pathway that their identifiers have in BiGG, VMH, KEGG or MetaCyc, so a group may be only a fragment of its pathway.

- ATP + CMP + H+ <-> ADP + CDP in the cytosol. ATP:CMP phosphotransferase (EC 2.7.4.14, 2.7.4.25), encoded by LBL_RS11640. KEGG R00512.
- ATP + CDP <-> ADP + CTP in the cytosol. ATP:CDP phosphotransferase (EC 2.7.4.6), encoded by LBL_RS01010. KEGG R00570.
- ATP + NH3 + UTP <-> ADP + Phosphate + CTP + 2 H+ in the cytosol. UTP:ammonia ligase(ADP-forming) (EC 6.3.4.2), encoded by LBL_RS09330. KEGG R00571.
- H2O + CTP + H+ -> NH3 + UTP in the cytosol. CTP aminohydrolase (EC 3.5.4.13), encoded by LBL_RS16775. KEGG R00568.
- H2O + ATP + L-Glutamine + UTP -> ADP + Phosphate + L-Glutamate + CTP + 2 H+ in the cytosol. UTP:L-glutamine amido-ligase (ADP-forming) (EC 6.3.4.2), encoded by LBL_RS09330. KEGG R00573.
- CTP + trdrd -> H2O + dCTP + trdox in the cytosol. 2'-Deoxyuridine 5'-triphosphate:oxydized-thioredoxin 2'-oxidoreductase (EC 1.17.4.2), no gene assigned. KEGG R02022.
- ATP + dCDP <-> ADP + dCTP in the cytosol. ATP:dCDP phosphotransferase (EC 2.7.4.6), encoded by LBL_RS01010. KEGG R02326.
- H2O + H+ + dCTP -> NH3 + dUTP in the cytosol. dCTP aminohydrolase (EC 3.5.4.13), encoded by LBL_RS16775. KEGG R02325.
- ATP + dUDP <-> ADP + dUTP in the cytosol. ATP:dUDP phosphotransferase (EC 2.7.4.6), encoded by LBL_RS01010. KEGG R02331.
- H2O + dUTP -> PPi + 2 H+ + dUMP in the cytosol. dUTP nucleotidohydrolase (EC 3.6.1.19, 3.6.1.23), encoded by LBL_RS12385. KEGG R02100.
- H2O + dUMP -> Phosphate + Deoxyuridine in the cytosol. 2'-Deoxyuridine 5'-monophosphate phosphohydrolase (EC 3.1.3.5), encoded by LBL_RS03355. KEGG R02102.
- 5-10-Methylenetetrahydrofolate + dUMP -> dTMP + Dihydrofolate in the cytosol. 5,10-Methylenetetrahydrofolate:dUMP C-methyltransferase (EC 2.1.1.45), no gene assigned. KEGG R02101.
- ATP + H+ + dTMP <-> ADP + dTDP in the cytosol. ATP:dTMP phosphotransferase (EC 2.7.4.12, 2.7.4.13, 2.7.4.9), encoded by LBL_RS12880. KEGG R02094.
- ATP + dTDP <-> ADP + TTP in the cytosol. ATP:dTDP phosphotransferase (EC 2.7.4.6), encoded by LBL_RS01010. KEGG R02093.
- NADPH + H+ + trdox <-> NADP + trdrd in the cytosol. NADPH:oxidized-thioredoxin oxidoreductase (EC 1.6.4.5, 1.8.1.9), encoded by LBL_RS09545. KEGG R02016.
- ATP + UDP <-> ADP + UTP in the cytosol. ATP:UDP phosphotransferase (EC 2.7.4.6), encoded by LBL_RS01010. KEGG R00156.
- ATP + H+ + dCMP <-> ADP + dCDP in the cytosol. ATP:dCMP phosphotransferase (EC 2.7.4.14, 2.7.4.25), encoded by LBL_RS11640. KEGG R01665.
- PRPP + Orotate -> PPi + H+ + Orotidylic acid in the cytosol. Orotidine-5'-phosphate:diphosphate phospho-alpha-D-ribosyl-transferase (EC 2.4.2.10), encoded by LBL_RS05295. KEGG R01870.
- H+ + Orotidylic acid -> CO2 + UMP in the cytosol. orotidine-5'-phosphate carboxy-lyase (UMP-forming) (EC 4.1.1.23), encoded by LBL_RS18155. KEGG R00965.
- ATP + H+ + UMP -> ADP + UDP in the cytosol. ATP:UMP phosphotransferase (EC 2.7.4.14, 2.7.4.22, 2.7.4.4), no gene assigned. KEGG R00158.
- H2O + S-Dihydroorotate <-> H+ + N-Carbamoyl-L-aspartate in the cytosol. (S)-Dihydroorotate amidohydrolase (EC 3.5.2.3), encoded by LBL_RS01240. KEGG R01993.
- ITP + Cytidine <-> CMP + H+ + IDP in the cytosol. ITP:cytidine 5'-phosphotransferase (EC 2.7.1.48), encoded by LBL_RS11640. KEGG R00962.
- Uracil + ribose-5-phosphate -> H2O + Pseudouridine 5'-phosphate in the cytosol. uracil hydro-lyase (adding D-ribose 5-phosphate;pseudouridine-5'-phosphate-forming) (EC 3.2.-.-, 4.2.1.70), encoded by (LBL_RS11570 and LBL_RS10725) or (LBL_RS16265 and LBL_RS08665 and LBL_RS11330). KEGG R01055.
- H2O + 2 ATP + L-Glutamine + H2CO3 -> 2 ADP + Phosphate + L-Glutamate + 2 H+ + Carbamoylphosphate in the cytosol. hydrogen-carbonate:L-glutamine amido-ligase (ADP-forming, carbamate-phosphorylating) (EC 6.3.5.5), encoded by LBL_RS12800 and LBL_RS11735. KEGG R00575.
- L-Aspartate + Carbamoylphosphate -> Phosphate + H+ + N-Carbamoyl-L-aspartate in the cytosol. Carbamoyl-phosphate:L-aspartate carbamoyltransferase (EC 2.1.3.2), encoded by LBL_RS13040. KEGG R01397.